Carbon metabolism - Humibacter sp. BT305
KEGG pathway hum01200
Organism: Humibacter sp. BT305 (Prokaryotes > Bacteria > Actinomycetota > Humibacter)
The steps and any description are KEGG's general ones. This genome's genes are matched to them by orthology.
Class: Pathway map

Carbon metabolism is the most basic aspect of life. This map presents an overall view of central carbon metabolism, where the number of carbons is shown for each compound denoted by a circle, excluding a cofactor (CoA, CoM, THF, or THMPT) that is replaced by an asterisk. The map contains carbon utilization pathways of glycolysis (map00010), pentose phosphate pathway (map00030), and citrate cycle (map00020), and six known carbon fixation pathways (map00710 and map00720) as well as some pathways of methane metabolism (map00680). The six carbon fixation pathways are: (1) reductive pentose phosphate cycle (Calvin cycle) in plants and cyanobacteria that perform oxygenic photosynthesis, (2) reductive citrate cycle in photosynthetic green sulfur bacteria and some chemolithoautotrophs, (3) 3-hydroxypropionate bi-cycle in photosynthetic green nonsulfur bacteria, two variants of 4-hydroxybutyrate pathways in Crenarchaeota called (4) hydroxypropionate-hydroxybutyrate cycle and (5) dicarboxylate-hydroxybutyrate cycle, and (6) reductive acetyl-CoA pathway in methanogenic bacteria.

Pentose phosphate pathway (Pentose phosphate cycle) (module M00004, complete in this genome)
1) beta-D-Glucose 6-phosphate => D-Glucono-1,5-lactone 6-phosphate. beta-D-Glucose 6-phosphate + NADP+ <=> D-Glucono-1,5-lactone 6-phosphate + NADPH + H+ (R02736, EC 1.1.1.363, 1.1.1.49). Catalysed by glucose-6-phosphate 1-dehydrogenase: DVJ78_08425, DVJ78_11810. Alternatively: beta-D-Glucose 6-phosphate + NAD+ <=> D-Glucono-1,5-lactone 6-phosphate + NADH + H+ (R10907, EC 1.1.1.363). Catalysed by glucose-6-phosphate 1-dehydrogenase: DVJ78_08425, DVJ78_11810.
2) D-Glucono-1,5-lactone 6-phosphate => 6-Phospho-D-gluconate. D-Glucono-1,5-lactone 6-phosphate + H2O <=> 6-Phospho-D-gluconate (R02035, EC 3.1.1.31). Catalysed by 6-phosphogluconolactonase: pgl (DVJ78_11800).
3) 6-Phospho-D-gluconate => D-Ribulose 5-phosphate. 6-Phospho-D-gluconate + NADP+ <=> D-Ribulose 5-phosphate + CO2 + NADPH + H+ (R01528, EC 1.1.1.44). Catalysed by 6-phosphogluconate dehydrogenase: gnd (DVJ78_02500), DVJ78_09325. Alternatively: 6-Phospho-D-gluconate + NAD+ <=> D-Ribulose 5-phosphate + CO2 + NADH + H+ (R10221, EC 1.1.1.343). Catalysed by 6-phosphogluconate dehydrogenase: gnd, DVJ78_09325.
4) D-Ribulose 5-phosphate <=> D-Xylulose 5-phosphate (R01529, EC 5.1.3.1). Catalysed by ribulose-phosphate 3-epimerase: rpe (DVJ78_11560).
5) From the product of step 3: D-Ribulose 5-phosphate <=> D-Ribose 5-phosphate. D-Ribose 5-phosphate <=> D-Ribulose 5-phosphate (R01056, EC 5.3.1.6). Catalysed by ribose 5-phosphate isomerase B: DVJ78_14410.
6) D-Ribose 5-phosphate + D-Xylulose 5-phosphate <=> Sedoheptulose 7-phosphate + D-Glyceraldehyde 3-phosphate. Sedoheptulose 7-phosphate + D-Glyceraldehyde 3-phosphate <=> D-Ribose 5-phosphate + D-Xylulose 5-phosphate (R01641, EC 2.2.1.1). Catalysed by transketolase: DVJ78_01885, DVJ78_01890, DVJ78_11825.
7) Sedoheptulose 7-phosphate + D-Glyceraldehyde 3-phosphate <=> D-Erythrose 4-phosphate + D-Fructose 6-phosphate (R08575, EC 2.2.1.2). Catalysed by transaldolase: tal (DVJ78_11820).
8) D-Erythrose 4-phosphate + D-Xylulose 5-phosphate <=> D-Fructose 6-phosphate + D-Glyceraldehyde 3-phosphate. D-Fructose 6-phosphate + D-Glyceraldehyde 3-phosphate <=> D-Erythrose 4-phosphate + D-Xylulose 5-phosphate (R01067, EC 2.2.1.1). Catalysed by transketolase: DVJ78_01885, DVJ78_01890, DVJ78_11825.
9) D-Fructose 6-phosphate <=> alpha-D-Glucose 6-phosphate. alpha-D-Glucose 6-phosphate <=> D-Fructose 6-phosphate (R13199, EC 5.3.1.9). Catalysed by glucose-6-phosphate isomerase: DVJ78_11815; glucose-6-phosphate isomerase, archaeal: DVJ78_01925.
10) alpha-D-Glucose 6-phosphate <=> beta-D-Glucose 6-phosphate (R02739, EC 5.3.1.9). Catalysed by glucose-6-phosphate isomerase: DVJ78_11815; glucose-6-phosphate isomerase, archaeal: DVJ78_01925.

Glycolysis (Embden-Meyerhof pathway), glucose => pyruvate (module M00001, complete in this genome)
1) alpha-D-Glucose => alpha-D-Glucose 6-phosphate. ATP + alpha-D-Glucose <=> ADP + alpha-D-Glucose 6-phosphate (R01786, EC 2.7.1.2). Catalysed by glucokinase: DVJ78_13830; glucokinase: DVJ78_13015, DVJ78_15725. Alternatively: Polyphosphate + alpha-D-Glucose <=> Polyphosphate + alpha-D-Glucose 6-phosphate (R02189, EC 2.7.1.63). Catalysed by polyphosphate glucokinase: DVJ78_11075.
2) alpha-D-Glucose 6-phosphate <=> D-Fructose 6-phosphate. Reaction R13199 (DVJ78_11815, DVJ78_01925), as in step 9 of module M00004.
3) D-Fructose 6-phosphate => D-Fructose 1,6-bisphosphate. ATP + D-Fructose 6-phosphate <=> ADP + D-Fructose 1,6-bisphosphate (R00756, EC 2.7.1.11). Catalysed by ATP-dependent phosphofructokinase / diphosphate-dependent phosphofructokinase: DVJ78_11725.
4) D-Fructose 1,6-bisphosphate <=> Glycerone phosphate + D-Glyceraldehyde 3-phosphate (R01068, EC 4.1.2.13). Catalysed by fructose-bisphosphate aldolase, class I: DVJ78_02195; fructose-bisphosphate aldolase, class II: DVJ78_09720.
5) Glycerone phosphate <=> D-Glyceraldehyde 3-phosphate. D-Glyceraldehyde 3-phosphate <=> Glycerone phosphate (R01015, EC 5.3.1.1). Catalysed by triosephosphate isomerase (TIM): DVJ78_09460, DVJ78_11785.
6) D-Glyceraldehyde 3-phosphate <=> 3-Phospho-D-glyceroyl phosphate. D-Glyceraldehyde 3-phosphate + Orthophosphate + NAD+ <=> 3-Phospho-D-glyceroyl phosphate + NADH + H+ (R01061, EC 1.2.1.12). Catalysed by glyceraldehyde 3-phosphate dehydrogenase (phosphorylating): gap (DVJ78_00885), gap (DVJ78_11775).
7) 3-Phospho-D-glyceroyl phosphate <=> 3-Phospho-D-glycerate. ATP + 3-Phospho-D-glycerate <=> ADP + 3-Phospho-D-glyceroyl phosphate (R01512, EC 2.7.2.3). Catalysed by phosphoglycerate kinase: DVJ78_11780.
8) 3-Phospho-D-glycerate <=> 2-Phospho-D-glycerate. 2-Phospho-D-glycerate <=> 3-Phospho-D-glycerate (R01518, EC 5.4.2.11). Catalysed by 2,3-bisphosphoglycerate-dependent phosphoglycerate mutase: DVJ78_15570.
9) 2-Phospho-D-glycerate <=> Phosphoenolpyruvate. 2-Phospho-D-glycerate <=> Phosphoenolpyruvate + H2O (R00658, EC 4.2.1.11). Catalysed by enolase 1/2/3: DVJ78_09405.
10) Phosphoenolpyruvate => Pyruvate. ATP + Pyruvate <=> ADP + Phosphoenolpyruvate (R00200, EC 2.7.1.40). Catalysed by pyruvate kinase: pyk (DVJ78_11630).

Citrate cycle (TCA cycle, Krebs cycle) (module M00009, complete in this genome)
1) Acetyl-CoA + Oxaloacetate <=> Citrate. Citrate + CoA <=> Acetyl-CoA + H2O + Oxaloacetate (R00351, EC 2.3.3.1, 2.3.3.5). Catalysed by citrate synthase: DVJ78_02110, DVJ78_02125, DVJ78_05885, DVJ78_09860; 2-methylcitrate synthase: DVJ78_17665.
2) Citrate => Isocitrate. Citrate <=> cis-Aconitate + H2O (R01325, EC 4.2.1.3). Catalysed by aconitate hydratase A / 2-methylisocitrate dehydratase: DVJ78_11230. Then: Isocitrate <=> cis-Aconitate + H2O (R01900, EC 4.2.1.3). Catalysed by aconitate hydratase A / 2-methylisocitrate dehydratase: DVJ78_11230. Alternatively: Citrate <=> Isocitrate (R01324, EC 4.2.1.3). Catalysed by aconitate hydratase A / 2-methylisocitrate dehydratase: DVJ78_11230.
3) Isocitrate => 2-Oxoglutarate. Isocitrate + NADP+ <=> Oxalosuccinate + NADPH + H+ (R01899, EC 1.1.1.42). Catalysed by isocitrate dehydrogenase: DVJ78_15770. Then: Oxalosuccinate <=> 2-Oxoglutarate + CO2 (R00268, EC 1.1.1.42). Catalysed by isocitrate dehydrogenase: DVJ78_15770. Alternatively: Isocitrate + NADP+ <=> 2-Oxoglutarate + CO2 + NADPH + H+ (R00267, EC 1.1.1.42). Catalysed by isocitrate dehydrogenase: DVJ78_15770.
4) 2-Oxoglutarate + Enzyme N6-(lipoyl)lysine => [Dihydrolipoyllysine-residue succinyltransferase] S-succinyldihydrolipoyllysine. 2-Oxoglutarate + Thiamin diphosphate <=> 3-Carboxy-1-hydroxypropyl-ThPP + CO2 (R00621, EC 1.2.4.2). Catalysed by multifunctional 2-oxoglutarate metabolism enzyme: DVJ78_10340. Then: 3-Carboxy-1-hydroxypropyl-ThPP + Enzyme N6-(lipoyl)lysine <=> [Dihydrolipoyllysine-residue succinyltransferase] S-succinyldihydrolipoyllysine + Thiamin diphosphate (R03316, EC 1.2.4.2). Catalysed by multifunctional 2-oxoglutarate metabolism enzyme: DVJ78_10340. Alternatively: 2-Oxoglutarate + Enzyme N6-(lipoyl)lysine <=> [Dihydrolipoyllysine-residue succinyltransferase] S-succinyldihydrolipoyllysine + CO2 (R01700, EC 1.2.4.2). Catalysed by multifunctional 2-oxoglutarate metabolism enzyme: DVJ78_10340.
5) [Dihydrolipoyllysine-residue succinyltransferase] S-succinyldihydrolipoyllysine => Succinyl-CoA + Enzyme N6-(dihydrolipoyl)lysine. Succinyl-CoA + Enzyme N6-(dihydrolipoyl)lysine <=> CoA + [Dihydrolipoyllysine-residue succinyltransferase] S-succinyldihydrolipoyllysine (R02570, EC 2.3.1.61). Catalysed by multifunctional 2-oxoglutarate metabolism enzyme: DVJ78_10340.
6) Enzyme N6-(dihydrolipoyl)lysine => Enzyme N6-(lipoyl)lysine. Enzyme N6-(dihydrolipoyl)lysine + NAD+ <=> Enzyme N6-(lipoyl)lysine + NADH + H+ (R07618, EC 1.8.1.4). Catalysed by dihydrolipoyl dehydrogenase: lpdA (DVJ78_11140), lpdA (DVJ78_12485).
7) Succinyl-CoA <=> Succinate. ATP + Succinate + CoA <=> ADP + Orthophosphate + Succinyl-CoA (R00405, EC 6.2.1.5). Catalysed by succinyl-CoA synthetase alpha subunit: DVJ78_15825; succinyl-CoA synthetase beta subunit: DVJ78_15830.
8) Succinate <=> Fumarate. Quinone + Succinate <=> Hydroquinone + Fumarate (R02164, EC 1.3.5.1). Catalysed by succinate dehydrogenase flavoprotein subunit: DVJ78_07710, DVJ78_13785; succinate dehydrogenase iron-sulfur subunit: DVJ78_07705; succinate dehydrogenase cytochrome b subunit: sdhC (DVJ78_07720); succinate dehydrogenase membrane anchor subunit: DVJ78_07715.
9) Fumarate <=> (S)-Malate. (S)-Malate <=> Fumarate + H2O (R01082, EC 4.2.1.2). Catalysed by fumarate hydratase, class II: DVJ78_09685.
10) (S)-Malate => Oxaloacetate. (S)-Malate + NAD+ <=> Oxaloacetate + NADH + H+ (R00342, EC 1.1.1.37). Catalysed by malate dehydrogenase: DVJ78_06120. Alternatively: (S)-Malate + Quinone <=> Oxaloacetate + Hydroquinone (R00361, EC 1.1.5.4). Catalysed by malate dehydrogenase (quinone): DVJ78_07290.

Methylcitrate cycle (module M00982, complete in this genome)
1) Oxaloacetate + Propanoyl-CoA <=> 2-Methylcitrate. 2-Methylcitrate + CoA <=> Propanoyl-CoA + Oxaloacetate + H2O (R00931, EC 2.3.3.5). Catalysed by 2-methylcitrate synthase: DVJ78_17665.
2) 2-Methylcitrate => 2-Methyl-trans-aconitate. Reaction R11263. No gene is listed for this step.
3) 2-Methyl-trans-aconitate => (Z)-But-2-ene-1,2,3-tricarboxylate. Reaction R11264. No gene is listed for this step.
  Alternative to steps 2-3: 2-Methylcitrate => (Z)-But-2-ene-1,2,3-tricarboxylate. 2-Methylcitrate <=> (Z)-But-2-ene-1,2,3-tricarboxylate + H2O (R04424, EC 4.2.1.79). Catalysed by 2-methylcitrate dehydratase: DVJ78_17675.
4) (Z)-But-2-ene-1,2,3-tricarboxylate <=> (2S,3R)-3-Hydroxybutane-1,2,3-tricarboxylate. (2S,3R)-3-Hydroxybutane-1,2,3-tricarboxylate <=> (Z)-But-2-ene-1,2,3-tricarboxylate + H2O (R04425, EC 4.2.1.99). Catalysed by aconitate hydratase A / 2-methylisocitrate dehydratase: DVJ78_11230.
5) (2S,3R)-3-Hydroxybutane-1,2,3-tricarboxylate <=> Succinate. (2S,3R)-3-Hydroxybutane-1,2,3-tricarboxylate <=> Pyruvate + Succinate (R00409, EC 4.1.3.30). Catalysed by isocitrate/methylisocitrate lyase: DVJ78_15150; methylisocitrate lyase: prpB (DVJ78_17670).
6) Succinate <=> Fumarate. Reaction R02164 (DVJ78_07710, DVJ78_13785, DVJ78_07705, sdhC, DVJ78_07715), as in step 8 of module M00009.
7) Fumarate <=> (S)-Malate. Reaction R01082 (DVJ78_09685), as in step 9 of module M00009.
8) (S)-Malate => Oxaloacetate. Reaction R00342 (DVJ78_06120), as in step 10 of module M00009. Alternatively: Reaction R00361 (DVJ78_07290), as in step 10 of module M00009.

Glyoxylate cycle (module M00012, complete in this genome)
1) Acetyl-CoA + Oxaloacetate <=> Citrate. Reaction R00351 (DVJ78_02110, DVJ78_02125, DVJ78_05885, DVJ78_09860, DVJ78_17665), as in step 1 of module M00009.
2) Citrate => cis-Aconitate. Reaction R01325 (DVJ78_11230), as in step 2 of module M00009.
3) cis-Aconitate => Isocitrate. Reaction R01900 (DVJ78_11230), as in step 2 of module M00009.
4) Isocitrate => Glyoxylate. Isocitrate <=> Succinate + Glyoxylate (R00479, EC 4.1.3.1). Catalysed by isocitrate/methylisocitrate lyase: DVJ78_15150.
5) Acetyl-CoA + Glyoxylate <=> (S)-Malate. (S)-Malate + CoA <=> Acetyl-CoA + H2O + Glyoxylate (R00472, EC 2.3.3.9). Catalysed by malate synthase: DVJ78_15145.
6) (S)-Malate <=> Oxaloacetate. Reaction R00342 (DVJ78_06120), as in step 10 of module M00009.

Glycine cleavage system (module M00621, complete in this genome)
1) Glycine + Lipoylprotein <=> [Protein]-S8-aminomethyldihydrolipoyllysine + CO2 (R03425, EC 1.4.4.2). Catalysed by glycine cleavage system P protein (glycine dehydrogenase): gcvP (DVJ78_09790).
2) [Protein]-S8-aminomethyldihydrolipoyllysine + Tetrahydrofolate <=> Dihydrolipoylprotein + 5,10-Methylenetetrahydrofolate + Ammonia (R04125, EC 2.1.2.10). Catalysed by glycine cleavage system T protein (aminomethyltransferase): gcvT (DVJ78_09780).
3) Dihydrolipoylprotein => Lipoylprotein. Dihydrolipoylprotein + NAD+ <=> Lipoylprotein + NADH + H+ (R03815, EC 1.8.1.4). Catalysed by dihydrolipoyl dehydrogenase: lpdA.
4) From the substrate of step 2: Glycine + Tetrahydrofolate => Ammonia + 5,10-Methylenetetrahydrofolate. Glycine + Tetrahydrofolate + NAD+ <=> 5,10-Methylenetetrahydrofolate + Ammonia + CO2 + NADH + H+ (R01221, EC 1.4.1.27). Catalysed by glycine cleavage system P protein (glycine dehydrogenase): gcvP; dihydrolipoyl dehydrogenase: lpdA; glycine cleavage system T protein (aminomethyltransferase): gcvT; glycine cleavage system H protein: gcvH (DVJ78_09785).

Serine biosynthesis, glycerate-3P => serine (module M00020, complete in this genome)
1) 3-Phospho-D-glycerate => 3-Phosphonooxypyruvate. 3-Phospho-D-glycerate + NAD+ <=> 3-Phosphonooxypyruvate + NADH + H+ (R01513, EC 1.1.1.95). Catalysed by D-3-phosphoglycerate dehydrogenase / 2-oxoglutarate reductase: DVJ78_01920, DVJ78_08520.
2) 3-Phosphonooxypyruvate => O-Phospho-L-serine. O-Phospho-L-serine + 2-Oxoglutarate <=> 3-Phosphonooxypyruvate + L-Glutamate (R04173, EC 2.6.1.52). Catalysed by phosphoserine aminotransferase: DVJ78_15425.
3) O-Phospho-L-serine => L-Serine. O-Phospho-L-serine + H2O <=> L-Serine + Orthophosphate (R00582, EC 3.1.3.3). Catalysed by phosphoserine phosphatase: serB (DVJ78_11900).

Cysteine biosynthesis, serine => cysteine (module M00021, complete in this genome)
1) L-Serine => O-Acetyl-L-serine. L-Serine + Acetyl-CoA <=> O-Acetyl-L-serine + CoA (R00586, EC 2.3.1.30). Catalysed by serine O-acetyltransferase: cysE (DVJ78_05395).
2) O-Acetyl-L-serine + Hydrogen sulfide => L-Cysteine. O-Acetyl-L-serine + Hydrogen sulfide <=> L-Cysteine + Acetate (R00897, EC 2.5.1.47). Catalysed by cysteine synthase: cysK (DVJ78_05390).

Phosphate acetyltransferase-acetate kinase pathway, acetyl-CoA => acetate (module M00579, complete in this genome)
1) Acetyl-CoA <=> Acetyl phosphate. Acetyl-CoA + Orthophosphate <=> CoA + Acetyl phosphate (R00230, EC 2.3.1.8). Catalysed by phosphate acetyltransferase: DVJ78_06950.
2) Acetyl phosphate <=> Acetate. ATP + Acetate <=> ADP + Acetyl phosphate (R00315, EC 2.7.2.1). Catalysed by acetate kinase: DVJ78_06955.

Reductive pentose phosphate cycle (Calvin cycle) (module M00165, partly present)
1) CO2 + D-Ribulose 1,5-bisphosphate => 3-Phospho-D-glycerate. Reaction R00024. No gene is listed for this step.
2) 3-Phospho-D-glycerate <=> 3-Phospho-D-glyceroyl phosphate. Reaction R01512 (DVJ78_11780), as in step 7 of module M00001.
3) 3-Phospho-D-glyceroyl phosphate <=> D-Glyceraldehyde 3-phosphate. Reaction R01061 (gap), as in step 6 of module M00001.
4) D-Glyceraldehyde 3-phosphate <=> Glycerone phosphate. Reaction R01015 (DVJ78_09460, DVJ78_11785), as in step 5 of module M00001.
5) D-Glyceraldehyde 3-phosphate + Glycerone phosphate <=> D-Fructose 1,6-bisphosphate. Reaction R01068 (DVJ78_02195, DVJ78_09720), as in step 4 of module M00001.
6) D-Fructose 1,6-bisphosphate => D-Fructose 6-phosphate. D-Fructose 1,6-bisphosphate + H2O <=> D-Fructose 6-phosphate + Orthophosphate (R00762, EC 3.1.3.11). Catalysed by fructose-1,6-bisphosphatase II: glpX (DVJ78_09730).
7) D-Fructose 6-phosphate + D-Glyceraldehyde 3-phosphate <=> D-Erythrose 4-phosphate + D-Xylulose 5-phosphate. Reaction R01067 (DVJ78_01885, DVJ78_01890, DVJ78_11825), as in step 8 of module M00004.
8) D-Erythrose 4-phosphate + Glycerone phosphate => Sedoheptulose 1,7-bisphosphate. Sedoheptulose 1,7-bisphosphate <=> Glycerone phosphate + D-Erythrose 4-phosphate (R01829, EC 4.1.2.13). Catalysed by fructose-bisphosphate aldolase, class I: DVJ78_02195; fructose-bisphosphate aldolase, class II: DVJ78_09720.
9) From the product of step 7: D-Erythrose 4-phosphate + D-Fructose 6-phosphate <=> Sedoheptulose 7-phosphate + D-Glyceraldehyde 3-phosphate. Reaction R08575 (tal), as in step 7 of module M00004.
10) From the product of step 8: Sedoheptulose 1,7-bisphosphate => Sedoheptulose 7-phosphate. Reaction R01845. No gene is listed for this step.
11) Sedoheptulose 7-phosphate + D-Glyceraldehyde 3-phosphate <=> D-Ribose 5-phosphate + D-Xylulose 5-phosphate. Reaction R01641 (DVJ78_01885, DVJ78_01890, DVJ78_11825), as in step 6 of module M00004.
12) D-Ribose 5-phosphate <=> D-Ribulose 5-phosphate. Reaction R01056 (DVJ78_14410), as in step 5 of module M00004.
13) From the product of step 11: D-Xylulose 5-phosphate <=> D-Ribulose 5-phosphate. Reaction R01529 (rpe), as in step 4 of module M00004.
14) D-Ribulose 5-phosphate => D-Ribulose 1,5-bisphosphate. Reaction R01523. No gene is listed for this step.

Semi-phosphorylative Entner-Doudoroff pathway, gluconate => glycerate-3P (module M00308, partly present)
1) D-Gluconic acid => 2-Dehydro-3-deoxy-D-gluconate. Reaction R01538. No gene is listed for this step.
2) 2-Dehydro-3-deoxy-D-gluconate => 2-Dehydro-3-deoxy-6-phospho-D-gluconate. ATP + 2-Dehydro-3-deoxy-D-gluconate <=> ADP + 2-Dehydro-3-deoxy-6-phospho-D-gluconate (R01541, EC 2.7.1.45). Catalysed by 2-dehydro-3-deoxygluconokinase: DVJ78_00685.
3) 2-Dehydro-3-deoxy-6-phospho-D-gluconate <=> D-Glyceraldehyde 3-phosphate + Pyruvate (R05605, EC 4.1.2.14). Catalysed by 2-dehydro-3-deoxyphosphogluconate aldolase / (4S)-4-hydroxy-2-oxoglutarate aldolase: DVJ78_00480, DVJ78_00680, eda (DVJ78_01950).
4) D-Glyceraldehyde 3-phosphate <=> 3-Phospho-D-glyceroyl phosphate. Reaction R01061 (gap), as in step 6 of module M00001.
5) 3-Phospho-D-glyceroyl phosphate <=> 3-Phospho-D-glycerate. Reaction R01512 (DVJ78_11780), as in step 7 of module M00001.

Further reactions
  Acetyl-CoA => Malonyl-CoA. ATP + Acetyl-CoA + HCO3- <=> ADP + Orthophosphate + Malonyl-CoA (R00742, EC 6.4.1.2). Catalysed by acetyl-CoA/propionyl-CoA/long-chain acyl-CoA carboxylase, biotin carboxylase, biotin carboxyl carrier protein: DVJ78_07835.
  Propanoyl-CoA => (S)-Methylmalonyl-CoA. ATP + Propanoyl-CoA + HCO3- <=> ADP + Orthophosphate + (S)-Methylmalonyl-CoA (R01859, EC 6.4.1.3). Catalysed by acetyl-CoA/propionyl-CoA/long-chain acyl-CoA carboxylase, biotin carboxylase, biotin carboxyl carrier protein: DVJ78_07835; propionyl-CoA/long-chain acyl-CoA carboxylase carboxyl transferase subunit: DVJ78_07875.
  Acetoacetyl-CoA <=> Acetyl-CoA. 2 Acetyl-CoA <=> CoA + Acetoacetyl-CoA (R00238, EC 2.3.1.9). Catalysed by acetyl-CoA C-acetyltransferase: DVJ78_00055.
  Phosphoenolpyruvate => Oxaloacetate. Orthophosphate + Oxaloacetate <=> H2O + Phosphoenolpyruvate + CO2 (R00345, EC 4.1.1.31). Catalysed by phosphoenolpyruvate carboxylase: DVJ78_05760.
  Pyruvate => Oxaloacetate. ATP + Pyruvate + HCO3- <=> ADP + Orthophosphate + Oxaloacetate (R00344, EC 6.4.1.1). Catalysed by pyruvate carboxylase: DVJ78_13030.
  Hydrogen peroxide => Oxygen. 2 Hydrogen peroxide <=> Oxygen + 2 H2O (R00009, EC 1.11.1.6). Catalysed by catalase: DVJ78_17440.
  Glycine => L-Serine. 5,10-Methylenetetrahydrofolate + Glycine + H2O <=> Tetrahydrofolate + L-Serine (R00945, EC 2.1.2.1). Catalysed by glycine hydroxymethyltransferase: DVJ78_15685.
  Acetate => Acetyl-CoA. ATP + Acetate + CoA <=> AMP + Diphosphate + Acetyl-CoA (R00235, EC 6.2.1.1). Catalysed by acetyl-CoA synthetase: acs (DVJ78_03540), DVJ78_04120.
  10-Formyltetrahydrofolate => 5,10-Methenyltetrahydrofolate. 5,10-Methenyltetrahydrofolate + H2O <=> 10-Formyltetrahydrofolate + H+ (R01655, EC 3.5.4.9). Catalysed by methylenetetrahydrofolate dehydrogenase (NADP+) / methenyltetrahydrofolate cyclohydrolase: DVJ78_15680.
  5,10-Methenyltetrahydrofolate => 5,10-Methylenetetrahydrofolate. 5,10-Methylenetetrahydrofolate + NADP+ <=> 5,10-Methenyltetrahydrofolate + NADPH (R01220, EC 1.5.1.5). Catalysed by methylenetetrahydrofolate dehydrogenase (NADP+) / methenyltetrahydrofolate cyclohydrolase: DVJ78_15680.
  Propanoyl-CoA => Propenoyl-CoA. Propanoyl-CoA + Oxygen <=> Propenoyl-CoA + Hydrogen peroxide (R12356, EC 1.3.3.6). Catalysed by acyl-CoA oxidase: DVJ78_17355.
  3-Oxopropanoate => Acetyl-CoA. 3-Oxopropanoate + CoA + NAD+ <=> Acetyl-CoA + CO2 + NADH + H+ (R00705, EC 1.2.1.18, 1.2.1.27). Catalysed by malonate-semialdehyde dehydrogenase (acetylating) / methylmalonate-semialdehyde dehydrogenase: mmsA (DVJ78_09745).
  3-Oxopropanoate => Acetyl-CoA. 3-Oxopropanoate + CoA + NADP+ <=> Acetyl-CoA + CO2 + NADPH + H+ (R00706, EC 1.2.1.18). Catalysed by malonate-semialdehyde dehydrogenase (acetylating) / methylmalonate-semialdehyde dehydrogenase: mmsA.
  D-Ribose 5-phosphate <=> 5-Phospho-alpha-D-ribose 1-diphosphate. ATP + D-Ribose 5-phosphate <=> AMP + 5-Phospho-alpha-D-ribose 1-diphosphate (R01049, EC 2.7.6.1). Catalysed by ribose-phosphate pyrophosphokinase: DVJ78_14905.
  2-Oxoglutarate <=> L-Glutamate. L-Glutamate + NADP+ + H2O <=> 2-Oxoglutarate + Ammonia + NADPH + H+ (R00248, EC 1.4.1.3). Catalysed by glutamate dehydrogenase (NAD(P)+): DVJ78_03860.
  Pyruvate => Acetyl-CoA. Pyruvate + CoA + NAD+ <=> Acetyl-CoA + CO2 + NADH + H+ (R00209, EC 1.2.1.104). Catalysed by pyruvate dehydrogenase E1 component: aceE (DVJ78_10995); dihydrolipoyl dehydrogenase: lpdA; pyruvate dehydrogenase E2 component (dihydrolipoyllysine-residue acetyltransferase): DVJ78_09565, sucB (DVJ78_11135).
  Butanoyl-CoA => Crotonoyl-CoA. Butanoyl-CoA + FAD <=> FADH2 + Crotonoyl-CoA (R01175, EC 1.3.3.6). Catalysed by acyl-CoA oxidase: DVJ78_17355.
  (S)-3-Hydroxybutanoyl-CoA <=> Acetoacetyl-CoA. (S)-3-Hydroxybutanoyl-CoA + NADP+ <=> Acetoacetyl-CoA + NADPH + H+ (R01976, EC 1.1.1.157). Catalysed by 3-hydroxybutyryl-CoA dehydrogenase: DVJ78_07380, DVJ78_18510.
  2-Oxoglutarate => Succinyl-CoA. 2-Oxoglutarate + CoA + NAD+ <=> Succinyl-CoA + CO2 + NADH + H+ (R08549, EC 1.2.1.105). Catalysed by dihydrolipoyl dehydrogenase: lpdA; multifunctional 2-oxoglutarate metabolism enzyme: DVJ78_10340.
  alpha-D-Glucose 6-phosphate <=> beta-D-Fructose 6-phosphate (R02740, EC 5.3.1.9). Catalysed by glucose-6-phosphate isomerase: DVJ78_11815; glucose-6-phosphate isomerase, archaeal: DVJ78_01925.
  L-Serine => Ammonia + Pyruvate. L-Serine <=> Pyruvate + Ammonia (R00220, EC 4.3.1.17, 4.3.1.19). Catalysed by L-serine dehydratase: DVJ78_06635; threonine dehydratase: DVJ78_09625.
  Ammonia => Carbamoyl phosphate. ATP + Ammonia + HCO3- <=> ADP + Carbamoyl phosphate + H2O (R00150, EC 2.7.2.2). Catalysed by carbamate kinase: DVJ78_12225.
  D-Gluconic acid => 6-Phospho-D-gluconate. ATP + D-Gluconic acid <=> ADP + 6-Phospho-D-gluconate (R01737, EC 2.7.1.12). Catalysed by gluconokinase: DVJ78_00775.
  Formaldehyde => Formate. S-(Hydroxymethyl)glutathione + NAD+ <=> S-Formylglutathione + NADH + H+ (R06983, EC 1.1.1.284). Catalysed by S-(hydroxymethyl)glutathione dehydrogenase / alcohol dehydrogenase: DVJ78_01900.

Modules complete in this genome
  Serine biosynthesis, glycerate-3P => serine (M00020)
  Cysteine biosynthesis, serine => cysteine (M00021)
  Citrate cycle, first carbon oxidation, oxaloacetate => 2-oxoglutarate (M00010)
  Citrate cycle, second carbon oxidation, 2-oxoglutarate => oxaloacetate (M00011)
  Glyoxylate cycle (M00012)
  Glycolysis, core module involving three-carbon compounds (M00002)
  Pentose phosphate pathway (Pentose phosphate cycle) (M00004)
  PRPP biosynthesis, ribose-5P => PRPP (M00005)
  Pentose phosphate pathway, oxidative phase, glucose-6P => ribulose-5P (M00006)
  Glycolysis (Embden-Meyerhof pathway), glucose => pyruvate (M00001)
  Pentose phosphate pathway, non-oxidative phase, fructose-6P => ribose-5P (M00007)
  Citrate cycle (TCA cycle, Krebs cycle) (M00009)
  Glycine cleavage system (M00621)
  Phosphate acetyltransferase-acetate kinase pathway, acetyl-CoA => acetate (M00579)
  CAM (Crassulacean acid metabolism), dark (M00168)
  Pyruvate oxidation, pyruvate => acetyl-CoA (M00307)
  Methylcitrate cycle (M00982)
